Path2Models BMID000000140679: Reactions with no subsystem (part 1 of 4)
Organism: Streptococcus parasanguinis (strain ATCC 15912 / DSM 6778 / CIP 104372 / LMG 14537)
566 reactions and 356 genes.

1. Cystathionine L-homocysteine-lyase (deaminating), EC 4.4.1.8
   H2O + cystathionine ⇌ homocysteine zwitterion + NH4(+) + pyruvate  (intracellular)
   Genes: HMPREF0833_RS04790 [HMPREF0833_10971]

2. MNXR21398_i
   H(+) + H2O + undecaprenyldiphospho-N-acetyl-(N-acetylglucosaminyl)muramoyl-L-alanyl-D-isoglutaminyl-L-lysyl-D-alanyl-D-alanine ⇌ H(+) + undecaprenyldiphosphonato-N-acetyl-(N-acetylglucosaminyl)muramoyl-L-alanyl-gamma-D-glutamyl-L-lysyl-D-alanyl-D-alanine + NH4(+)  (intracellular)

3. MNXR21402_i
   N-acetylmuramoyl-L-alanyl-D-isoglutaminyl-N-(β-D-asparatyl)-L-lysyl-D-alanine-diphosphoundecaprenyl-N-acetylglucosamine + NH4(+) ⇌ N-acetylmuramoyl-L-alanyl-D-isoglutaminyl-N-(β-D-asparaginyl)-L-lysyl-D-alanine-diphosphoundecaprenyl-N-acetylglucosamine + H2O  (intracellular)

4. MNXR62355_i, EC 2.4.1.129
   H(+) + a peptidoglycan dimer (tetrapeptide) + Undecaprenyl diphosphate ⇌ 2 N-acetylmuramoyl-L-alanyl-D-isoglutaminyl-N-(β-D-asparaginyl)-L-lysyl-D-alanine-diphosphoundecaprenyl-N-acetylglucosamine  (intracellular)
   Genes: MetaCyc_GI5E_1717_MONOMER

5. MNXR21404_i
   H(+) + N-acetylmuramoyl-L-alanyl-D-glutamyl-L-lysyl-D-alanine-diphosphoundecaprenyl-N-acetylglucosamine + NH4(+) ⇌ H(+) + N-acetylmuramoyl-L-alanyl-D-isoglutaminyl-L-lysyl-D-alanyl-diphosphoundecaprenyl-N-acetylglucosamine + H2O  (intracellular)

6. MNXR21403_i, EC 6.3.1.12
   H(+) + N-acetylmuramoyl-L-alanyl-D-isoglutaminyl-N-(β-D-asparatyl)-L-lysyl-D-alanine-diphosphoundecaprenyl-N-acetylglucosamine + ADP + phosphate ⇌ N-acetylmuramoyl-L-alanyl-D-isoglutaminyl-L-lysyl-D-alanyl-diphosphoundecaprenyl-N-acetylglucosamine + ATP + D-aspartate(1-)  (intracellular)

7. MNXR20390_i, EC 2.1.2.10
   a [glycine-cleavage complex H protein] N6-aminomethyldihydrolipoyl-L-lysine + (6S)-5,6,7,8-tetrahydrofolate ⇌ a [glycine-cleavage complex H protein] N6-dihydrolipoyl-L-lysine + NH4(+) + (6R)-5,10-methylenetetrahydrofolate  (intracellular)

8. MNXR23378_i, EC 1.8.1.4
   H(+) + NADH(2-) + a [glycine-cleavage complex H protein] N6-lipoyl-L-lysine ⇌ a [glycine-cleavage complex H protein] N6-dihydrolipoyl-L-lysine + NAD(+)  (intracellular)

9. pyruvate:NAD+ 2-oxidoreductase (CoA-acetylating), EC 1.2.1.-, 1.2.1.51, 1.2.4.1, 1.8.1.4, 2.3.1.12
   CoA + pyruvate + NAD(+) ⇌ NADH(2-) + CO(2) + acetyl-CoA(4-)  (intracellular)
   Genes: lpdA [HMPREF0833_10511] or HMPREF0833_RS02600 [HMPREF0833_10512] or HMPREF0833_RS02605 [HMPREF0833_10513] or HMPREF0833_RS02610 [HMPREF0833_10514] or pflB [HMPREF0833_11223] or HMPREF0833_RS08605 [HMPREF0833_11716]

10. Acetyl-CoA:carbon-dioxide ligase (ADP-forming), EC 6.4.1.2
   acetyl-CoA(4-) + Carboxybiotin-carboxyl-carrier protein ⇌ malonyl-CoA(5-) + Holo-[carboxylase]  (intracellular)
   Genes: accB [HMPREF0833_11950] or HMPREF0833_RS09795 [HMPREF0833_11952] or accD [HMPREF0833_11953] or HMPREF0833_RS09805 [HMPREF0833_11954]

11. biotin-carboxyl-carrier-protein:carbon-dioxide ligase (ADP-forming), EC 6.3.4.14
   ATP + bicarbonate + Holo-[carboxylase] ⇌ Carboxybiotin-carboxyl-carrier protein + ADP + phosphate  (intracellular)
   Genes: HMPREF0833_RS09795 [HMPREF0833_11952] or accB [HMPREF0833_11950] or accD [HMPREF0833_11953] or HMPREF0833_RS09805 [HMPREF0833_11954]

12. MNXR19372_i, EC 2.3.1.128
   CoA + a ribosomal protein-N-acetyl-L-alanine ⇌ acetyl-CoA(4-) + a ribosomal protein-L-alanine  (intracellular)
   Genes: MetaCyc_GI5E_863_MONOMER or MetaCyc_GI5E_1278_MONOMER

13. MNXR61984_i, EC 2.3.3.10
   H2O + acetyl-CoA(4-) + acetoacetyl-CoA ⇌ H(+) + CoA + (3S)-3-hydroxy-3-methylglutaryl-CoA(5-)  (intracellular)
   Genes: MetaCyc_GI5E_1248_MONOMER

14. RXN-13871
   3-amino-4-hydroxybenzaldehyde + acetyl-CoA(4-) ⇌ 3-acetylamino-4-hydroxybenzaldehyde: C9H9NO3 + CoA  (intracellular)
   Genes: MetaCyc_GI5E_1245_MONOMER

15. RXN-13870
   3-amino-4-hydroxybenzoate: C7H6NO3 + acetyl-CoA(4-) ⇌ 3-acetylamino-4-hydroxybenzoate: C9H8NO4 + CoA  (intracellular)
   Genes: MetaCyc_GI5E_1245_MONOMER

16. MNXR61888_i, EC 2.3.1.5
   aromatic amine + acetyl-CoA(4-) ⇌ CoA + N-phenylacetamide  (intracellular)
   Genes: MetaCyc_GI5E_1245_MONOMER

17. MNXR37180_i, EC 2.3.1.79
   CoA + 1-O-acetylmaltose ⇌ acetyl-CoA(4-) + beta-maltose  (intracellular)
   Genes: MetaCyc_GI5E_1188_MONOMER

18. MNXR61672_i, EC 3.2.1.1
   starch + H2O ⇌ glucose + beta-maltose  (intracellular)
   Genes: MetaCyc_GI5E_748_MONOMER

19. MNXR39720_i, EC 3.2.1.20
   H2O + alpha-maltotriose ⇌ beta-maltose + alpha-D-glucose  (intracellular)
   Genes: MetaCyc_GI5E_1182_MONOMER

20. MNXR39730_i, EC 2.4.1.25
   beta-D-glucose + alpha-maltotetraose ⇌ alpha-maltotriose + beta-maltose  (intracellular)
   Genes: MetaCyc_GI5E_1444_MONOMER

21. MNXR62566_i, EC 2.4.1.25
   linear maltodextrin + alpha-D-glucose ⇌ linear maltodextrin + beta-maltose  (intracellular)
   Genes: MetaCyc_GI5E_1444_MONOMER

22. 1,4-alpha-D-Glucan:orthophosphate alpha-D-glucosyltransferase, EC 2.4.1.1
   linear maltodextrin + phosphate ⇌ linear maltodextrin + alpha-D-glucose 1-phosphate(2-)  (intracellular)
   Genes: MetaCyc_GI5E_1443_MONOMER

23. D-Glucose-1-phosphate phosphohydrolase, EC 3.1.3.10
   H2O + alpha-D-glucose 1-phosphate(2-) ⇌ D-glucopyranose + phosphate  (intracellular)

24. MNXR62592_i, EC 2.4.1.25
   alpha-maltotriose + glucan ⇌ D-glucopyranose + glucan  (intracellular)
   Genes: MetaCyc_GI5E_1444_MONOMER

25. MNXR37629_i, EC 2.4.1.1
   a long-linear glucan + phosphate ⇌ a long-linear glucan + alpha-D-glucose 1-phosphate(2-)  (intracellular)
   Genes: MetaCyc_GI5E_1443_MONOMER

26. MNXR22480_i, EC 3.2.1.1
   H2O + a long-linear glucan ⇌ a short glucan  (intracellular)
   Genes: MetaCyc_GI5E_748_MONOMER

27. MNXR19790_i, EC 3.2.1.73
   lichenan + H2O ⇌ a short glucan  (intracellular)
   Genes: MetaCyc_GI5E_1723_MONOMER

28. MNXR22483_i, EC 2.4.1.25
   a long-linear glucan + alpha-D-glucose ⇌ a short glucan  (intracellular)
   Genes: MetaCyc_GI5E_1444_MONOMER

29. MNXR22479_i, EC 3.2.1.41
   a large-branched glucan + H2O ⇌ a long-linear glucan  (intracellular)
   Genes: MetaCyc_GI5E_339_MONOMER or MetaCyc_GI5E_1450_MONOMER

30. MNXR37560_i, EC 2.4.1.1
   a linear malto-oligosaccharide + phosphate ⇌ a linear malto-oligosaccharide + alpha-D-glucose 1-phosphate(2-)  (intracellular)
   Genes: MetaCyc_GI5E_1443_MONOMER

31. MNXR37839_i, EC 2.4.1.1
   alpha-D-glucose 1-phosphate(2-) ⇌ a debranched limit dextrin + phosphate  (intracellular)
   Genes: MetaCyc_GI5E_1443_MONOMER

32. MNXR19762_i, EC 3.2.1.33
   beta-D-glucose + a debranched limit dextrin ⇌ a limit dextrin with short branches + H2O  (intracellular)

33. MNXR63669_i, EC 2.4.1.25
   limit dextrin ⇌ a limit dextrin with short branches  (intracellular)
   Genes: MetaCyc_GI5E_1444_MONOMER

34. MNXR63884_i, EC 3.2.1.33
   H2O + limit dextrin ⇌ alpha-maltotetraose + a debranched limit dextrin  (intracellular)

35. MNXR39737_i, EC 2.4.1.1
   alpha-maltotriose + alpha-D-glucose 1-phosphate(2-) ⇌ alpha-maltotetraose + phosphate  (intracellular)
   Genes: MetaCyc_GI5E_1443_MONOMER

36. MNXR37145_i, EC 2.4.1.1
   alpha-maltotetraose + alpha-D-glucose 1-phosphate(2-) ⇌ glycogen + phosphate  (intracellular)
   Genes: MetaCyc_GI5E_1443_MONOMER

37. MNXR61973_i, EC 2.4.1.1
   limit dextrin + alpha-D-glucose 1-phosphate(2-) ⇌ glycogen + phosphate  (intracellular)
   Genes: MetaCyc_GI5E_1443_MONOMER

38. MNXR61970_i, EC 2.4.1.18
   alpha-D-glucose ⇌ glycogen  (intracellular)
   Genes: MetaCyc_GI5E_218_MONOMER

39. MNXR22897_i, EC 2.4.1.18
   glycogen ⇌ a glucosylated glycogenin  (intracellular)

40. MNXR63885_i, EC 2.4.1.1
   phosphate + alpha-D-glucose ⇌ alpha-D-glucose 1-phosphate(2-) + alpha-D-glucose  (intracellular)
   Genes: MetaCyc_GI5E_1443_MONOMER

41. MNXR61869_i, EC 3.2.1.1
   H2O + alpha-D-glucose ⇌ alpha-maltopentaose + alpha-D-glucose  (intracellular)
   Genes: MetaCyc_GI5E_748_MONOMER

42. MNXR61734_i, EC 3.2.1.1, 3.2.1.98
   H2O + alpha-D-glucose ⇌ alpha-maltohexaose + alpha-D-glucose  (intracellular)
   Genes: MetaCyc_GI5E_748_MONOMER

43. MNXR14493_i, EC 3.2.1.107, 3.2.1.20, 3.2.1.22, 3.2.1.48, 3.2.1.84
   H2O + alpha-maltose ⇌ 2 alpha-D-glucose  (intracellular)
   Genes: MetaCyc_GI5E_1182_MONOMER

44. MNXR62020_i, EC 3.2.1.20
   H2O + alpha-D-glucose ⇌ alpha-D-glucose + alpha-D-glucose  (intracellular)
   Genes: MetaCyc_GI5E_1182_MONOMER

45. MNXR61972_i, EC 2.4.1.21
   ADP + alpha-D-glucose ⇌ ADP-D-glucose + alpha-D-glucose  (intracellular)
   Genes: MetaCyc_GI5E_221_MONOMER

46. MNXR63373_i, EC 2.4.1.18
   alpha-D-glucose ⇌ starch  (intracellular)
   Genes: MetaCyc_GI5E_218_MONOMER

47. MNXR22478_i, EC 3.2.1.1
   starch + H2O ⇌ a large-branched glucan  (intracellular)
   Genes: MetaCyc_GI5E_748_MONOMER

48. MNXR37313_i
   beta-D-glucose 1-phosphate(2-) ⇌ alpha-D-glucose 1-phosphate(2-)  (intracellular)

49. MNXR59098_i, EC 3.2.1.135, 3.2.1.41, 3.2.1.54
   H2O + pullulans ⇌ alpha-maltotriose  (intracellular)
   Genes: MetaCyc_GI5E_339_MONOMER or MetaCyc_GI5E_1450_MONOMER

50. acetyl-CoA:phosphinothricin N-acetyltransferase, EC 2.3.1.183
   H(+) + CoA + N-acetylphosphinatothricinate(2-) ⇌ acetyl-CoA(4-) + phosphinothricin(1-)  (intracellular)
   Genes: MetaCyc_GI5E_552_MONOMER

51. MNXR62028_i, EC 2.3.1.9
   CoA + 2-methylacetoacetyl-CoA(4-) ⇌ acetyl-CoA(4-) + propanoyl-CoA  (intracellular)

52. MNXR62331_i, EC 1.2.1.27
   H(+) + NADH(2-) + bicarbonate + propanoyl-CoA ⇌ CoA + H2O + NAD(+) + (S)-methylmalonate semialdehyde  (intracellular)

53. RXN-14056
   (R)-methylmalonate-semialdehyde ⇌ (S)-methylmalonate semialdehyde  (intracellular)

54. 2-Oxoglutarate dehydrogenase complex, EC 1.2.1.52, 1.2.4.2, 1.8.1.4, 2.3.1.61
   CoA + 2-oxoglutarate + NAD(+) ⇌ NADH(2-) + CO(2) + succinyl-CoA(5-)  (intracellular)
   Genes: lpdA [HMPREF0833_10511]

55. 2-oxoglutarate:[dihydrolipoyllysine-residue succinyltransferase]-lipoyllysine 2-oxidoreductase (decarboxylating, acceptor-succinylating), EC 1.2.4.2
   2 H(+) + 2-oxoglutarate + Enzyme N6-(lipoyl)lysine ⇌ CO(2) + [Dihydrolipoyllysine-residue succinyltransferase] S-succinyldihydrolipoyllysine  (intracellular)
   Genes: lpdA [HMPREF0833_10511]

56. RXN-13158.c, EC 1.1.1.85
   NAD(+) + (2R,3S)-3-isopropylmalate(2-) ⇌ NADH(2-) + CO(2) + 4-methyl-2-oxopentanoate  (intracellular)
   Genes: leuB [HMPREF0833_10428] or MetaCyc_GI5E_446_MONOMER

57. MNXR62640_i, EC 2.5.1.3
   2 H(+) + 2-Methyl-4-amino-5-hydroxymethylpyrimidine diphosphate + 2-(2-carboxy-4-methylthiazol-5-yl)ethyl phosphate ⇌ diphosphate(3-) + CO(2) + thiamine(1+) monophosphate(2-)  (intracellular)

58. MNXR63289_i
   H(+) + 2-acetyllactate + an oxidized electron acceptor ⇌ CO(2) + butane-2,3-dione + AH2  (intracellular)

59. succinate:acceptor oxidoreductase, EC 1.3.99.1
   AH2 + fumarate(2-) ⇌ succinate(2-) + an oxidized electron acceptor  (intracellular)
   Genes: HMPREF0833_RS03845 [HMPREF0833_10770]

60. MNXR61342_i, EC 1.14.99.36
   AH2 + 2 retinal ⇌ an oxidized electron acceptor + 15,15'-dihydroxy-beta-carotene  (intracellular)
   Genes: MetaCyc_GI5E_1251_MONOMER or MetaCyc_GI5E_1942_MONOMER

61. MNXR61340_i, EC 1.14.99.36
   H2O + an oxidized electron acceptor + beta-carotene 15,15' epoxide ⇌ AH2 + dioxygen + all-trans-beta-carotene  (intracellular)
   Genes: MetaCyc_GI5E_1251_MONOMER or MetaCyc_GI5E_1942_MONOMER

62. NADH:acceptor oxidoreductase, EC 1.6.99.3, 1.6.99.5
   H(+) + NADH(2-) + an oxidized electron acceptor ⇌ AH2 + NAD(+)  (intracellular)
   Genes: MetaCyc_GI5E_492_MONOMER

63. MNXR57578_i, EC 4.1.99.19
   2 H(+) + 2-iminoacetate + 5'-deoxyadenosine + L-methionine zwitterion + 4-methylphenol + an oxidized electron acceptor ⇌ S-adenosyl-L-methionine + AH2 + L-tyrosine zwitterion  (intracellular)

64. MNXR61977_i, EC 1.14.99.3
   2 H(+) + 3 AH2 + heme b + 3 dioxygen ⇌ Fe(2+) + 3 H2O + biliverdin(2-) + carbon monoxide + 3 an oxidized electron acceptor  (intracellular)
   Genes: MetaCyc_GI5E_1419_MONOMER

65. MNXR57577_i, EC 4.1.99.17
   3 H(+) + 5'-deoxyadenosine + formate + L-methionine zwitterion + 4-amino-2-methyl-5-phosphonatomethylpyrimidine(2-) + carbon monoxide ⇌ S-adenosyl-L-methionine + 5-amino-1-(5-phosphonato-D-ribosyl)imidazol-3-ium  (intracellular)

66. MNXR57387_i, EC 2.1.1.172
   H(+) + N2-methylguanine1207 in 16S rRNA + S-adenosyl-L-homocysteine ⇌ guanine1207 in 16S rRNA + S-adenosyl-L-methionine  (intracellular)
   Genes: MetaCyc_GI5E_53_MONOMER

67. MNXR57541_i, EC 2.1.1.221
   H(+) + S-adenosyl-L-homocysteine + N1-methylguanine9 in tRNA ⇌ guanine9 in tRNA + S-adenosyl-L-methionine  (intracellular)
   Genes: MetaCyc_GI5E_615_MONOMER

68. MNXR57540_i, EC 2.1.1.228
   H(+) + S-adenosyl-L-homocysteine + N1-methylguanine37 in tRNA ⇌ guanine37 in tRNA + S-adenosyl-L-methionine  (intracellular)
   Genes: MetaCyc_GI5E_615_MONOMER

69. MNXR24116_i
   H(+) + S-adenosyl-L-homocysteine + a [protein]-N5-methyl-L-glutamine ⇌ S-adenosyl-L-methionine + a [protein]-L-glutamine  (intracellular)
   Genes: MetaCyc_GI5E_511_MONOMER

70. MNXR24845_i, EC 2.1.1.33
   S-adenosyl-L-homocysteine + N7-methylguanine46 in tRNA ⇌ guanine46 in tRNA + S-adenosyl-L-methionine  (intracellular)
   Genes: MetaCyc_GI5E_2051_MONOMER

71. S-adenosyl-L-methionine:fluoride adenosyltransferase, EC 2.5.1.63
   5'-deoxy-5'-fluoroadenosine + L-methionine zwitterion ⇌ S-adenosyl-L-methionine + fluoride  (intracellular)
   Genes: MetaCyc_GI5E_1101_MONOMER

72. MNXR24120_i, EC 2.4.99.17
   2 H(+) + an epoxyqueuosine34 in tRNA + adenine + L-methionine zwitterion ⇌ a 7-aminomethyl-7-deazaguanosine34 in tRNA + S-adenosyl-L-methionine  (intracellular)
   Genes: MetaCyc_GI5E_202_MONOMER

73. MNXR63854_i, EC 2.4.2.29
   7-ammoniomethyl-7-deazaguanine + a guanine34 in tRNA ⇌ a 7-aminomethyl-7-deazaguanosine34 in tRNA + guanine  (intracellular)
   Genes: MetaCyc_GI5E_1638_MONOMER

74. MNXR24172_i, EC 3.2.2.1
   H2O + guanosine ⇌ aldehydo-D-ribose + guanine  (intracellular)

75. MNXR20082_i, EC 3.2.2.7
   H2O + adenosine ⇌ adenine + aldehydo-D-ribose  (intracellular)

76. MNXR24255_i
   beta-D-ribose ⇌ aldehydo-D-ribose  (intracellular)

77. MNXR6175_i, EC 3.2.2.3
   H2O + uridine ⇌ uracil + aldehydo-D-ribose  (intracellular)

78. MNXR5507_i, EC 3.2.2.-
   H2O + cytidine ⇌ aldehydo-D-ribose + cytosine  (intracellular)

79. MNXR24137_i, EC 3.2.2.27
   uracil + an AP(apurinic or apyrimidinic) site created by glycosylic bond cleavage ⇌ a DNA with uracil  (intracellular)
   Genes: MetaCyc_GI5E_440_MONOMER or MetaCyc_GI5E_689_MONOMER

80. MNXR21667_i, EC 2.4.2.1
   5'-chloro-5'-deoxyadenosine + phosphate ⇌ 5-chloro-5-deoxyribose 1-phosphate + adenine  (intracellular)
   Genes: MetaCyc_GI5E_426_MONOMER or MetaCyc_GI5E_429_MONOMER

81. MNXR21687_i, EC 2.4.2.1
   5'-deoxy-5'-fluoroadenosine + phosphate ⇌ 5-fluoro-5-deoxy-D-ribose-1-phosphate + adenine  (intracellular)
   Genes: MetaCyc_GI5E_426_MONOMER or MetaCyc_GI5E_429_MONOMER

82. MNXR21688_i, EC 5.3.1.-
   5-fluoro-5-deoxy-D-ribose-1-phosphate ⇌ 5-fluoro-5-deoxy-d-ribulose-1-phosphate  (intracellular)

83. MNXR21689_i
   fluoroacetaldehyde + glycerone phosphate ⇌ 5-fluoro-5-deoxy-d-ribulose-1-phosphate  (intracellular)

84. MNXR62085_i, EC 2.4.2.29
   H(+) + queuine + a guanine34 in tRNA ⇌ guanine + queuosine at position 34 of a tRNA  (intracellular)
   Genes: MetaCyc_GI5E_1638_MONOMER

85. MNXR49556_i
   an epoxyqueuosine34 in tRNA ⇌ queuosine at position 34 of a tRNA  (intracellular)
   Genes: MetaCyc_GI5E_1131_MONOMER

86. MNXR49917_i, EC 1.97.1.4
   S-adenosyl-L-methionine + a reduced flavodoxin + a [formate C acetyltransferase]-glycine ⇌ a [formate C acetyltransferase]-glycin -2-yl radical + a flavodoxin semiquinone + 5'-deoxyadenosine + L-methionine zwitterion  (intracellular)
   Genes: MetaCyc_GI5E_1000_MONOMER or MetaCyc_GI5E_1782_MONOMER

87. MNXR49040_i, EC 2.8.1.6
   H(+) + biotin + 2 5'-deoxyadenosine + 2 L-methionine zwitterion + an unsulfurated sulfur acceptor ⇌ dethiobiotin(1-) + 2 S-adenosyl-L-methionine + S-sulfanyl-[acceptor]  (intracellular)
   Genes: MetaCyc_GI5E_295_MONOMER

88. MNXR49618_i
   an L-cysteine desulfurase + S-sulfanyl-[acceptor] ⇌ an [L-cysteine desulfurase]-S-sulfanyl-L-cysteine + a sulfur acceptor  (intracellular)
   Genes: MetaCyc_GI5E_728_MONOMER or MetaCyc_GI5E_469_MONOMER

89. MNXR24160_i, EC 2.8.1.7
   L-cysteine zwitterion + an L-cysteine desulfurase ⇌ L-alanine zwitterion + an [L-cysteine desulfurase]-S-sulfanyl-L-cysteine  (intracellular)
   Genes: MetaCyc_GI5E_728_MONOMER or MetaCyc_GI5E_469_MONOMER

90. MNXR62633_i, EC 2.8.1.7
   H(+) + L-cysteine zwitterion + a sulfur acceptor ⇌ L-alanine zwitterion + S-sulfanyl-[acceptor]  (intracellular)
   Genes: MetaCyc_GI5E_728_MONOMER or MetaCyc_GI5E_469_MONOMER

91. MNXR49832_i, EC 2.8.1.7
   L-cysteine zwitterion + a [ThiI sulfur-carrier protein]-L-cysteine ⇌ a [ThiI sulfur-carrier protein]-S-sulfanylcysteine + L-alanine zwitterion  (intracellular)
   Genes: MetaCyc_GI5E_728_MONOMER or MetaCyc_GI5E_469_MONOMER

92. MNXR24016_i
   a ThiI sulfur-carrier protein + AMP + a thiocarboxy-adenylated-[ThiS-Protein] ⇌ a [ThiI sulfur-carrier protein]-S-sulfanylcysteine + a carboxy-adenylated-[ThiS sulfur-carrier protein]  (intracellular)

93. MNXR24017_i, EC 2.7.7.73
   diphosphate(3-) + a carboxy-adenylated-[ThiS sulfur-carrier protein] ⇌ a ThiS sulfur-carrier protein + ATP  (intracellular)

94. MNXR24802_i, EC 2.8.1.10
   2-iminoacetate + 1-deoxy-D-xylulose 5-phosphate(2-) + a thiocarboxy-adenylated-[ThiS-Protein] ⇌ a ThiS sulfur-carrier protein + 2 H2O + (R,Z)- 2-(2-carboxy-4-methylthiazol-5(2H)-ylidene)ethyl phosphate  (intracellular)

95. R02961, EC 2.1.1.72
   H(+) + DNA-6-Methyl-Amino-Purines + S-adenosyl-L-homocysteine ⇌ DNA-Adenines + S-adenosyl-L-methionine  (intracellular)
   Genes: MetaCyc_GI5E_127_MONOMER or MetaCyc_GI5E_1732_MONOMER

96. MNXR49698_i, EC 2.1.1.-
   S-adenosyl-L-homocysteine + a methylated methyl acceptor ⇌ S-adenosyl-L-methionine + a demethylated methyl acceptor  (intracellular)

97. S-adenosyl-L-methionine:tRNA 5-methylaminomethyl-2-thiouridine methyltransferase, EC 2.1.1.61
   H(+) + S-adenosyl-L-homocysteine + tRNA containing 5-methylaminomethyl-2-thiouridylate ⇌ S-adenosyl-L-methionine + a tRNA containing 5-aminomethyl-2-thiouridine  (intracellular)
   Genes: MetaCyc_GI5E_1477_MONOMER

98. MNXR63990_i, EC 2.8.1.8
   2 5'-deoxyadenosine + 2 L-methionine zwitterion + a [lipoyl-carrier protein] N6-lipoyl-L-lysine ⇌ 2 S-adenosyl-L-methionine + a [lipoyl-carrier protein] N6-octanoyl-L-lysine + 2 hydrogen sulfide  (intracellular)

99. MNXR63877_i
   ATP + octanoate + lipoylprotein ⇌ diphosphate(3-) + AMP + a [lipoyl-carrier protein] N6-octanoyl-L-lysine  (intracellular)
   Genes: MetaCyc_GI5E_531_MONOMER

100. MNXR20176_i, EC 6.3.4.15
   a biotinylated [BCCP monomer] + diphosphate(3-) + AMP ⇌ a [biotin-carboxyl-carrier protein monomer] + ATP + biotin  (intracellular)
   Genes: MetaCyc_GI5E_773_MONOMER

101. MNXR14612_i, EC 2.7.7.48, 2.7.7.6
   diphosphate(3-) + RNA ⇌ RNA + ribonucleoside triphosphate  (intracellular)
   Genes: MetaCyc_GI5E_259_MONOMER or MetaCyc_GI5E_1665_MONOMER or MetaCyc_GI5E_1718_MONOMER or MetaCyc_GI5E_1719_MONOMER or MetaCyc_GI5E_1962_MONOMER or MetaCyc_GI5E_2092_MONOMER

102. MNXR17217_i, EC 2.7.7.56, 2.7.7.8
   RNA + ribonucleoside diphosphate ⇌ RNA + phosphate  (intracellular)
   Genes: MetaCyc_GI5E_1862_MONOMER

103. NTP phosphohydrolase, EC 3.6.1.15, 3.6.4.13
   H2O + ribonucleoside triphosphate ⇌ 2 H(+) + ribonucleoside diphosphate + phosphate  (intracellular)
   Genes: MetaCyc_GI5E_1054_MONOMER

104. MNXR37999_i, EC 2.7.7.56
   ribonucleoside diphosphate + a tRNA precursor with a 5' extension ⇌ a tRNA precursor with a 5' extension and a short 3' extension + phosphate  (intracellular)

105. MNXR19665_i, EC 3.1.26.5
   a tRNA precursor with a 5' extension and a short 3' extension ⇌ a single-stranded RNA + a tRNA precursor with a short 3' extension  (intracellular)
   Genes: MetaCyc_GI5E_1308_MONOMER

106. MNXR19663_i, EC 3.1.26.3
   RNase III mRNA processing substrate ⇌ RNase III processing product mRNA + 2 a single-stranded RNA  (intracellular)
   Genes: MetaCyc_GI5E_921_MONOMER or MetaCyc_GI5E_1867_MONOMER

107. MNXR24308_i, EC 3.1.26.5
   a tRNA precursor with a 5' extension ⇌ a single-stranded RNA + an uncharged tRNA  (intracellular)
   Genes: MetaCyc_GI5E_1308_MONOMER

108. MNXR38002_i, EC 3.1.13.5
   a tRNA precursor with a short 3' extension ⇌ an uncharged tRNA + a nucleoside monophosphate  (intracellular)

109. MNXR38000_i, EC 2.7.7.56
   ribonucleoside diphosphate + an uncharged tRNA ⇌ a tRNA precursor with a short 3' extension + phosphate  (intracellular)

110. MNXR61637_i, EC 3.1.11.6
   H2O + single-stranded DNA ⇌ a single-stranded oligodeoxyribonucleotide + a nucleoside monophosphate  (intracellular)
   Genes: MetaCyc_GI5E_96_MONOMER or MetaCyc_GI5E_97_MONOMER

111. MNXR38001_i, EC 3.1.13.5
   a tRNA precursor with a 5' extension and a short 3' extension ⇌ a tRNA precursor with a 5' extension + a nucleoside monophosphate  (intracellular)

112. MNXR37944_i, EC 3.1.13.1
   a tRNA precursor with a 5' extension and a long 3' trailer ⇌ a tRNA precursor with a 5' extension + a nucleoside monophosphate  (intracellular)
   Genes: MetaCyc_GI5E_943_MONOMER

113. MNXR37998_i, EC 3.1.13.1
   a tRNA precursor with a 5' extension and a long 3' trailer ⇌ a tRNA precursor with a 5' extension and a short 3' extension + a nucleoside monophosphate  (intracellular)
   Genes: MetaCyc_GI5E_1862_MONOMER

114. MNXR24313_i, EC 3.1.26.12
   a polycistronic tRNA precursor ⇌ a tRNA precursor with a 5' extension and a short 3' extension + a polycistronic tRNA precursor  (intracellular)

115. MNXR24306_i, EC 3.1.26.12
   a polycistronic tRNA precursor ⇌ a polycistronic tRNA precursor + a tRNA precursor with a 5' extension and a long 3' trailer  (intracellular)

116. RXN0-7023
   RNase R degradation substrate RNA: + H2O ⇌ a nucleoside monophosphate + a diribonucleotide:  (intracellular)
   Genes: MetaCyc_GI5E_943_MONOMER

117. MNXR61655_i, EC 3.1.26.4
   H2O + a RNA-DNA hybrid ⇌ DNA + a nucleoside monophosphate  (intracellular)
   Genes: MetaCyc_GI5E_545_MONOMER or MetaCyc_GI5E_1241_MONOMER

118. MNXR36846_i, EC 3.1.11.2
   DNA ⇌ DNA + a nucleoside monophosphate  (intracellular)
   Genes: MetaCyc_GI5E_167_MONOMER or MetaCyc_GI5E_1077_MONOMER

119. 5'-ribonucleotide phosphohydrolase, EC 3.1.3.31, 3.1.3.5
   H2O + a nucleoside monophosphate ⇌ ribonucleoside + phosphate  (intracellular)
   Genes: MetaCyc_GI5E_1166_MONOMER or MetaCyc_GI5E_1370_MONOMER or MetaCyc_GI5E_1481_MONOMER

120. Deoxynucleoside triphosphate:DNA deoxynucleotidyltransferase, EC 2.7.7.31, 2.7.7.49, 2.7.7.7
   2'-deoxyribonucleoside triphosphate + DNA ⇌ diphosphate(3-) + DNA  (intracellular)
   Genes: MetaCyc_GI5E_50_MONOMER or MetaCyc_GI5E_191_MONOMER or MetaCyc_GI5E_265_MONOMER or MetaCyc_GI5E_418_MONOMER or MetaCyc_GI5E_786_MONOMER or MetaCyc_GI5E_866_MONOMER or MetaCyc_GI5E_980_MONOMER or MetaCyc_GI5E_1244_MONOMER or MetaCyc_GI5E_1261_MONOMER or MetaCyc_GI5E_1505_MONOMER or MetaCyc_GI5E_1635_MONOMER or MetaCyc_GI5E_1841_MONOMER

121. MNXR61647_i, EC 3.1.21.7
   H2O + DNA ⇌ a 5'-phospho terminated DNA + a 3'-hydroxy terminated DNA  (intracellular)
   Genes: MetaCyc_GI5E_383_MONOMER

122. MNXR36856_i, EC 3.1.21.3
   ATP + DNA ⇌ ADP + a double stranded DNA with 5'-terminal phosphate + phosphate  (intracellular)
   Genes: MetaCyc_GI5E_126_MONOMER

123. MNXR61938_i, EC 6.5.1.2
   DNA + NAD(+) + (deoxynucleotides)(m) ⇌ AMP + beta-nicotinamide D-ribonucleotide + (deoxynucleotides)(m)  (intracellular)
   Genes: MetaCyc_GI5E_337_MONOMER

124. MNXR36914_i, EC 3.2.2.23
   DNA + 2,6-diamino-5-formamido-4-hydroxypyrimidine ⇌ a DNA containing ring-opened 7-methylguanine + H2O  (intracellular)
   Genes: MetaCyc_GI5E_947_MONOMER

125. MNXR63932_i, EC 2.7.7.41
   H(+) + a 1,2-diacylglycerol-3-phosphate + CTP(3-) ⇌ diphosphate(3-) + a CDP-2,3,4-saturated-diacylglycerol  (intracellular)
   Genes: MetaCyc_GI5E_1824_MONOMER

126. MNXR24114_i, EC 2.7.7.63
   H(+) + an apo glycine-cleavage complex H protein + lipoate + ATP ⇌ diphosphate(3-) + AMP + a [glycine-cleavage complex H protein] N6-lipoyl-L-lysine  (intracellular)
   Genes: MetaCyc_GI5E_531_MONOMER

127. MNXR62758_i, EC 2.7.7.63
   AMP + a [glycine-cleavage complex H protein] N6-lipoyl-L-lysine ⇌ an apo glycine-cleavage complex H protein + lipoyl-AMP(1-)  (intracellular)
   Genes: MetaCyc_GI5E_531_MONOMER

128. MNXR63595_i, EC 2.7.7.63
   AMP + a [lipoyl-carrier protein] N6-lipoyl-L-lysine ⇌ lipoyl-AMP(1-) + lipoylprotein  (intracellular)
   Genes: MetaCyc_GI5E_531_MONOMER

129. MNXR62751_i, EC 3.5.1.-
   H2O + a [lipoyl-carrier protein] N6-lipoyl-L-lysine ⇌ lipoate + lipoylprotein  (intracellular)

130. MNXR62752_i, EC 2.3.1.200
   a [lipoyl-carrier protein] N6-lipoyl-L-lysine + glycine cleavage system lipoyl carrier ⇌ a [glycine-cleavage complex H protein] N6-lipoyl-L-lysine + lipoylprotein  (intracellular)

131. MNXR20389_i, EC 1.4.4.2
   glycine + a [glycine-cleavage complex H protein] N6-lipoyl-L-lysine ⇌ a [glycine-cleavage complex H protein] N6-aminomethyldihydrolipoyl-L-lysine + CO(2)  (intracellular)

132. MNXR37931_i
   a cis-Δ3-decenoyl-[acp] + a malonyl-[acp] ⇌ a 3-oxo-cis-Δ5-dodecenoyl-[acp] + CO(2) + holo-[acyl-carrier protein]  (intracellular)

133. MNXR24130_i, EC 1.1.1.100
   H(+) + a 3-oxo-cis-Δ5-dodecenoyl-[acp] + NADPH ⇌ a 3R-hydroxy cis Δ5-dodecenoyl-[acp] + NADP(+)  (intracellular)
   Genes: MetaCyc_GI5E_151_MONOMER or MetaCyc_GI5E_2028_MONOMER

134. MNXR24131_i, EC 4.2.1.59
   a trans-Δ3-cis-Δ5-dodecenoyl-[acp] + H2O ⇌ a 3R-hydroxy cis Δ5-dodecenoyl-[acp]  (intracellular)

135. trans-1,2-dihydrobenzene-1,2-diol:NADP+ oxidoreductase, EC 1.3.1.20
   (1R,2R)-cyclohexa-3,5-diene-1,2-diol + NADP(+) ⇌ H(+) + catechol + NADPH  (intracellular)
   Genes: MetaCyc_GI5E_113_MONOMER

136. RXN-14014
   (4S)-4-hydroxy-2,3,4,5-tetrahydro-(2S)-dipicolinate + NADPH + H(+) ⇌ (S)-2,3,4,5-tetrahydrodipicolinate(2-) + NADP(+) + H2O  (intracellular)
   Genes: MetaCyc_GI5E_608_MONOMER

137. MNXR24132_i, EC 1.3.1.10
   H(+) + a trans-Δ3-cis-Δ5-dodecenoyl-[acp] + NADPH ⇌ a cis-Δ5-dodecenoyl-[acp] + NADP(+)  (intracellular)

138. MNXR37315_i, EC 2.3.1.41
   a 3-oxo-cis-Δ7-tetradecenoyl-[acp] + CO(2) + holo-[acyl-carrier protein] ⇌ a cis-Δ5-dodecenoyl-[acp] + a malonyl-[acp]  (intracellular)
   Genes: MetaCyc_GI5E_523_MONOMER or MetaCyc_GI5E_2024_MONOMER or MetaCyc_GI5E_2029_MONOMER

139. MNXR37790_i
   a 3-oxo-petroslinoyl-[acp] + CO(2) + holo-[acyl-carrier protein] ⇌ a Δ4-hexadecenoyl-[acp] + a malonyl-[acp]  (intracellular)

140. MNXR62388_i, EC 2.3.1.180
   a 3-oxo-glutaryl-[acp] methyl ester + CoA + CO(2) ⇌ a malonyl-[acp] + malonyl-CoA methyl ester  (intracellular)

141. MNXR36778_i, EC 2.3.1.179
   a 3-oxo-cis-vaccenoyl-[acp] + CO(2) + holo-[acyl-carrier protein] ⇌ a palmitoleoyl-[acp] + a malonyl-[acp]  (intracellular)

142. MNXR37888_i, EC 3.1.2.14
   H2O + a palmitoleoyl-[acp] ⇌ H(+) + holo-[acyl-carrier protein] + palmitoleate  (intracellular)

143. MNXR37890_i, EC 3.1.2.14
   H(+) + cis-vaccenate + holo-[acyl-carrier protein] ⇌ a cis-vaccenoyl-[acp] + H2O  (intracellular)

144. MNXR23894_i
   H(+) + a cis-vaccen-2-enoyl-[acp] + NADPH ⇌ a cis-vaccenoyl-[acp] + NADP(+)  (intracellular)